Cardiolipin Biosynthesis CL(18:1(9Z)/18:4(6Z,9Z,12Z,15Z)/20:3(11Z,14Z,17Z)/20:5(5Z,8Z,11Z,14Z,17Z)) (SMP0292508, PW298133)

Organism: Mus musculus
Category: Metabolite Pathway / Metabolic
Propagated by homology from PW216760

Summary:
Cardiolipin (CL) is an important component of the inner mitochondrial membrane where it constitutes about 20% of the total lipid composition. It is essential for the optimal function of numerous enzymes that are involved in mitochondrial energy metabolism (Wikipedia). Cardiolipin biosynthesis occurs mainly in the mitochondria, but there also exists an alternative synthesis route for CDP-diacylglycerol that takes place in the endoplasmic reticulum. This second route may supplement this pathway. All membrane-localized enzymes are coloured dark green in the image. First, dihydroxyacetone phosphate (or glycerone phosphate) from glycolysis is used by the cytosolic enzyme glycerol-3-phosphate dehydrogenase [NAD(+)] to synthesize sn-glycerol 3-phosphate. Second, the mitochondrial outer membrane enzyme glycerol-3-phosphate acyltransferase esterifies an acyl-group to the sn-1 position of sn-glycerol 3-phosphate to form 1-acyl-sn-glycerol 3-phosphate (lysophosphatidic acid or LPA). Third, the enzyme 1-acyl-sn-glycerol-3-phosphate acyltransferase converts LPA into phosphatidic acid (PA or 1,2-diacyl-sn-glycerol 3-phosphate) by esterifying an acyl-group to the sn-2 position of the glycerol backbone. PA is then transferred to the inner mitochondrial membrane to continue cardiolipin synthesis. Fourth, magnesium-dependent phosphatidate cytidylyltransferase catalyzes the conversion of PA into CDP-diacylglycerol. Fifth, CDP-diacylglycerol--glycerol-3-phosphate 3-phosphatidyltransferase synthesizes phosphatidylglycerophosphate (PGP). Sixth, phosphatidylglycerophosphatase and protein-tyrosine phosphatase dephosphorylates PGP to form phosphatidylglycerol (PG). Last, cardiolipin synthase catalyzes the synthesis of cardiolipin by transferring a phosphatidyl group from a second CDP-diacylglycerol to PG. It requires a divalent metal cation cofactor.

Proteins:
Glycerol-3-phosphate dehydrogenase [NAD(+)], cytoplasmic (Gpd1, P13707); Glycerol-3-phosphate dehydrogenase [NAD(+)], cytoplasmic (Gpd1, Q5DTS5); 1-Acyl-sn-glycerol-3-phosphate acyltransferase epsilon (Agpat5, Q9D1E8); 1-acyl-sn-glycerol-3-phosphate acyltransferase epsilon (Agpat5, Q8CGN6); Phosphatidate cytidylyltransferase 2 (Cds2, Q99L43); Phosphatidate cytidylyltransferase 2 (Cds2, Q6NSU1); CDP-diacylglycerol--glycerol-3-phosphate 3-phosphatidyltransferase, mitochondrial (Pgs1, Q8BHF7); CDP-diacylglycerol--glycerol-3-phosphate 3-phosphatidyltransferase, mitochondrial (Pgs1, Q8R4R7); Phosphatidylglycerophosphatase and protein-tyrosine phosphatase 1 (Ptpmt1, Q66GT5); Phosphatidylglycerophosphatase and protein-tyrosine phosphatase 1 (Ptpmt1, Q9D622); Glycerol-3-phosphate acyltransferase; Cardiolipin synthase

Genes in the diagram:
Gpam, Crls1

Metabolites:
Coenzyme A; Cytidine monophosphate; Cytidine triphosphate; Dihydroxyacetone phosphate; Glycerol 3-phosphate; Hydrogen Ion; LysoPA(18:1(9Z)/0:0); NAD; NADH; Oleoyl-CoA; PA(18:1(9Z)/18:4(6Z,9Z,12Z,15Z)); PG(16:0/16:0); Phosphate; Pyrophosphate; Stearidonoyl-CoA; Water

Reactions among these elements:
1. Dihydroxyacetone phosphate + NADH => Glycerol 3-phosphate + NAD; enzyme: Glycerol-3-phosphate dehydrogenase [NAD(+)], cytoplasmic (Gpd1)
2. Oleoyl-CoA + Glycerol 3-phosphate => Coenzyme A + LysoPA(18:1(9Z)/0:0); enzyme: Glycerol-3-phosphate acyltransferase (Gpam), glycerol-3-phosphate acyltransferase
3. LysoPA(18:1(9Z)/0:0) + Stearidonoyl-CoA => Coenzyme A + PA(18:1(9Z)/18:4(6Z,9Z,12Z,15Z)); enzyme: 1-Acyl-sn-glycerol-3-phosphate acyltransferase epsilon

References:
PMID 3027100, PMID 3755721, PMID 3015943, PMID 1721057, PMID 16682971, PMID 16141072